Transport in an organism or community that the file does not name (part 30 of 70)
Subsystem of HepG2_ecModel_batch_MEM (SysBioChalmers/EnzymeConstrained_humanModels), a genome-scale metabolic model of an organism or community that the file does not name. It holds 16366 reactions and 2060 genes.
The model file names no subsystems; reactions are grouped by the subsystem or pathway that their identifiers have in BiGG, VMH, KEGG or MetaCyc, so a group may be only a fragment of its pathway.

- 40.5449 prot_pool [peroxisome] → prot_P55263 [extracellular]. draw_prot_P55263, encoded by ADK.
- pmet_HMR_4012 [cytosol] + 0.000555556 prot_P55263 [extracellular] → ADP [cytosol] + AMP [cytosol]. (No1), no gene assigned.
- 103.275 prot_pool [peroxisome] → prot_P55786 [extracellular]. draw_prot_P55786, encoded by NPEPPS.
- pmet_HMR_4328 [cytosol] + 1.97006e-06 prot_P55786 [extracellular] → cysteine [cytosol] + glycine [cytosol]. (No2), no gene assigned.
- 56.1571 prot_pool [peroxisome] → prot_P55809 [extracellular]. draw_prot_P55809, encoded by OXCT1.
- 10.9177 prot_pool [peroxisome] → prot_P56134 [extracellular]. draw_prot_P56134, encoded by ATP5J2.
- pmet_HMR_6916 [mitochondria] + 1.16713e-06 prot_P56134 [extracellular] → ATP [mitochondria] + 4 H+ [mitochondria] + H2O [mitochondria]. (No139), no gene assigned.
- 11.9404 prot_pool [peroxisome] → prot_P56181 [extracellular]. draw_prot_P56181, encoded by NDUFV3.
- pmet_HMR_6921 [mitochondria] + 2.37417e-07 prot_P56181 [extracellular] → 4 H+ [cytosol] + NAD+ [mitochondria] + ubiquinol [mitochondria]. (No25), no gene assigned.
- 101.115 prot_pool [peroxisome] → prot_P56192 [extracellular]. draw_prot_P56192, encoded by MARS.
- pmet_HMR_5143 [cytosol] + 0.00841751 prot_P56192 [extracellular] → AMP [cytosol] + L-methionyl-tRNA(met) [cytosol] + PPi [cytosol]. (No1), no gene assigned.
- 59.5365 prot_pool [peroxisome] → prot_P56282 [extracellular]. draw_prot_P56282, encoded by POLE2.
- pmet_HMR_7160 [cytosol] + 0.00677507 prot_P56282 [extracellular] → DNA [cytosol] + PPi [cytosol]. (No7), no gene assigned.
- 5.77967 prot_pool [peroxisome] → prot_P56381 [extracellular]. draw_prot_P56381, encoded by ATP5E.
- pmet_HMR_6916 [mitochondria] + 1.16713e-06 prot_P56381 [extracellular] → ATP [mitochondria] + 4 H+ [mitochondria] + H2O [mitochondria]. (No59), no gene assigned.
- 7.93313 prot_pool [peroxisome] → prot_P56385 [extracellular]. draw_prot_P56385, encoded by ATP5I.
- pmet_HMR_6916 [mitochondria] + 1.16713e-06 prot_P56385 [extracellular] → ATP [mitochondria] + 4 H+ [mitochondria] + H2O [mitochondria]. (No112), no gene assigned.
- 17.8706 prot_pool [peroxisome] → prot_P56556 [extracellular]. draw_prot_P56556, encoded by NDUFA6.
- pmet_HMR_6921 [mitochondria] + 2.37417e-07 prot_P56556 [extracellular] → 4 H+ [cytosol] + NAD+ [mitochondria] + ubiquinol [mitochondria]. (No36), no gene assigned.
- 38.2058 prot_pool [peroxisome] → prot_P56937 [extracellular]. draw_prot_P56937, encoded by HSD17B7.
- pmet_HMR_7968 [endoplasmic reticulum] + 4.78927e-05 prot_P56937 [extracellular] → estradiol-17beta [endoplasmic reticulum] + NAD+ [endoplasmic reticulum]. (No2), no gene assigned.
- 0.000380518 prot_P56937 [extracellular] + pmet_HMR_1973 [cytosol] → NADP+ [cytosol] + testosterone [cytosol]. (No2), no gene assigned.
- 0.000380518 prot_P56937 [extracellular] + pmet_HMR_1974 [endoplasmic reticulum] → NADP+ [endoplasmic reticulum] + testosterone [endoplasmic reticulum]. (No2), no gene assigned.
- 3-keto-4-methylzymosterol [cytosol] + 3 H+ [cytosol] + NADP+ [cytosol] + 4.78927e-05 prot_P56937 [extracellular] → 4alpha-methylzymosterol [cytosol] + NADPH [cytosol]. (No1), encoded by HSD17B7.
- 4alpha-methylzymosterol [cytosol] + NADPH [cytosol] + 0.000380518 prot_P56937 [extracellular] → 3-keto-4-methylzymosterol [cytosol] + 3 H+ [cytosol] + NADP+ [cytosol]. (reversible) (No1), encoded by HSD17B7.
- 5alpha-cholesta-8,24-dien-3-one [cytosol] + H+ [cytosol] + NADPH [cytosol] + 0.000380518 prot_P56937 [extracellular] → NADP+ [cytosol] + zymosterol [cytosol]. (No1), encoded by HSD17B7.
- zymosterol [cytosol] + 0.000656685 prot_Q15125 [extracellular] → 5alpha-cholesta-7,24-dien-3beta-ol [cytosol]. (No1), encoded by EBP.
- 5alpha-cholesta-7,24-dien-3beta-ol [cytosol] + H+ [cytosol] + NADPH [cytosol] + 0.00162443 prot_Q15392 [extracellular] → lathosterol [cytosol] + NADP+ [cytosol]. (No1), encoded by DHCR24.
- H+ [cytosol] + NADPH [cytosol] + zymosterol [cytosol] + 0.00162443 prot_Q15392 [extracellular] → cholestenol [cytosol] + NADP+ [cytosol]. (No1), encoded by DHCR24.
- cholestenol [cytosol] + 0.000656685 prot_Q15125 [extracellular] → lathosterol [cytosol]. (No1), encoded by EBP.
- 4alpha-methyl-5alpha-cholesta-8-en-3-one [cytosol] + H+ [cytosol] + NADPH [cytosol] + 0.000380518 prot_P56937 [extracellular] → 4alpha-methyl-cholesta-8-enol [cytosol] + NADP+ [cytosol]. (No1), encoded by HSD17B7.
- 5alpha-cholesta-8-en-3-one [cytosol] + H+ [cytosol] + NADPH [cytosol] + 0.000380518 prot_P56937 [extracellular] → cholestenol [cytosol] + NADP+ [cytosol]. (No1), encoded by HSD17B7.
- 4.78927e-05 prot_P56937 [extracellular] + pmet_HMR_2036 [cytosol] → estradiol-17beta [cytosol] + NADP+ [cytosol]. (No2), no gene assigned.
- 18.059 prot_pool [peroxisome] → prot_P57054 [extracellular]. draw_prot_P57054, encoded by PIGP.
- pmet_HMR_8379 [cytosol] + 0.000298686 prot_P57054 [extracellular] → N-acetyl-D-glucosaminylphosphatidylinositol [cytosol] + UDP [cytosol]. (No6), no gene assigned.
- 0.000298686 prot_P57054 [extracellular] + pmet_HMR_7185 [endoplasmic reticulum] → N-acetyl-D-glucosaminylphosphatidylinositol [endoplasmic reticulum] + UDP [endoplasmic reticulum]. (No6), no gene assigned.
- 79.6851 prot_pool [peroxisome] → prot_P57058 [extracellular]. draw_prot_P57058, encoded by HUNK.
- pmet_HMR_9577 [cytosol] + 1.73611 prot_P57058 [extracellular] → ADP [cytosol] + phosphoprotein [cytosol]. (No162), no gene assigned.
- 91.6102 prot_pool [peroxisome] → prot_P57078 [extracellular]. draw_prot_P57078, encoded by RIPK4.
- pmet_HMR_9577 [cytosol] + 1.73611 prot_P57078 [extracellular] → ADP [cytosol] + phosphoprotein [cytosol]. (No247), no gene assigned.
- 106.373 prot_pool [peroxisome] → prot_P57740 [extracellular]. draw_prot_P57740, encoded by NUP107.
- pmet_HMR_7796 [cytosol] + 7.01459e-10 prot_P57740 [extracellular] → UTP [nucleus]. (No9), no gene assigned.
- 7.01459e-10 prot_P57740 [extracellular] + pmet_HMR_7796_REV [nucleus] → UTP [cytosol]. (reversible) (No9), no gene assigned.
- 30.7906 prot_pool [peroxisome] → prot_P60174 [extracellular]. draw_prot_P60174, encoded by TPI1.
- 18.8441 prot_pool [peroxisome] → prot_P60323 [extracellular]. draw_prot_P60323, encoded by NOS3.
- 47.1657 prot_pool [peroxisome] → prot_P60484 [extracellular]. draw_prot_P60484, encoded by PTEN.
- H2O [nucleus] + phosphatidylinositol-3,4,5-trisphosphate [nucleus] + 1.07666e-06 prot_P60484 [extracellular] → phosphatidylinositol-4,5-bisphosphate [nucleus] + Pi [nucleus]. (No1), encoded by PTEN.
- H2O [nucleus] + phosphatidylinositol-4,5-bisphosphate [nucleus] + 3.20513e-07 prot_Q9NQ66 [extracellular] → 1,2-diacylglycerol-LD-TAG pool [nucleus] + D-myo-inositol-1,4,5-trisphosphate [nucleus]. (No1), encoded by PLCB1.
- ATP [nucleus] + D-myo-inositol-1,4,5-trisphosphate [nucleus] + 0.000141186 prot_Q8NFU5 [extracellular] → 1D-myo-inositol-1,4,5,6-tetrakisphosphate [nucleus] + ADP [nucleus]. (No1), encoded by IPMK.
- 1D-myo-inositol-1,4,5,6-tetrakisphosphate [nucleus] + ATP [nucleus] + 0.000141186 prot_Q8NFU5 [extracellular] → 1D-myo-inositol-1,3,4,5,6-pentakisphosphate [nucleus] + ADP [nucleus]. (No1), encoded by IPMK.
- ATP [nucleus] + D-myo-inositol-1,4,5-trisphosphate [nucleus] + 0.000141186 prot_Q8NFU5 [extracellular] → 1D-myo-inositol-1,3,4,5-tetrakisphosphate [nucleus] + ADP [nucleus]. (No1), encoded by IPMK.
- 1D-myo-inositol-1,3,4,5-tetrakisphosphate [nucleus] + ATP [nucleus] + 0.000141186 prot_Q8NFU5 [extracellular] → 1D-myo-inositol-1,3,4,5,6-pentakisphosphate [nucleus] + ADP [nucleus]. (No1), encoded by IPMK.
- 35.0796 prot_pool [peroxisome] → prot_P60510 [extracellular]. draw_prot_P60510, encoded by PPP4C.
- pmet_HMR_9578 [cytosol] + 1.63399e-06 prot_P60510 [extracellular] → [protein] [cytosol] + Pi [cytosol]. (No40), no gene assigned.
- 34.834 prot_pool [peroxisome] → prot_P60891 [extracellular]. draw_prot_P60891, encoded by PRPS1.
- pmet_HMR_4052 [cytosol] + 0.000420875 prot_P60891 [extracellular] → AMP [cytosol] + PRPP [cytosol]. (No2), no gene assigned.
- 20.3131 prot_pool [peroxisome] → prot_P61009 [extracellular]. draw_prot_P61009, encoded by SPCS3.
- pmet_HMR_6978 [cytosol] + 7.01459e-10 prot_P61009 [extracellular] → 2 H+ [cytosol] + N6,N6,N6-trimethyl-L-lysine [cytosol]. (No3), no gene assigned.
- 7.01459e-10 prot_P61009 [extracellular] + pmet_HMR_8029 [endoplasmic reticulum] → H+ [endoplasmic reticulum] + N6,N6,N6-trimethyl-L-lysine [endoplasmic reticulum] + peptide sans lysine [endoplasmic reticulum]. (No3), no gene assigned.
- 14.478 prot_pool [peroxisome] → prot_P61218 [extracellular]. draw_prot_P61218, encoded by POLR2F.
- pmet_HMR_7161 [cytosol] + 9.27644e-07 prot_P61218 [extracellular] → PPi [cytosol] + RNA [cytosol]. (No12), no gene assigned.
- 40.3286 prot_pool [peroxisome] → prot_P61421 [extracellular]. draw_prot_P61421, encoded by ATP6V0D1.
- pmet_HMR_6916 [mitochondria] + 1.16713e-06 prot_P61421 [extracellular] → ATP [mitochondria] + 4 H+ [mitochondria] + H2O [mitochondria]. (No99), no gene assigned.
- 11.9995 prot_pool [peroxisome] → prot_P61457 [extracellular]. draw_prot_P61457, encoded by PCBD1.
- pmet_HMR_4539 [cytosol] + 1.15741e-05 prot_P61457 [extracellular] → H2O [cytosol] + O2-4a-cyclic-tetrahydrobiopterin [cytosol]. (No2), no gene assigned.
- 1.15741e-05 prot_P61457 [extracellular] + pmet_HMR_4540 [nucleus] → H2O [nucleus] + O2-4a-cyclic-tetrahydrobiopterin [nucleus]. (No2), no gene assigned.
- 1.15741e-05 prot_P61457 [extracellular] + pmet_HMR_4541 [cytosol] → quinonoid dihydrobiopterin [cytosol]. (No2), no gene assigned.
- 1.15741e-05 prot_P61457 [extracellular] + pmet_HMR_4542 [nucleus] → quinonoid dihydrobiopterin [nucleus]. (No2), no gene assigned.
- 1.15741e-05 prot_P61457 [extracellular] + pmet_HMR_4543 [cytosol] → H2O [cytosol] + quinonoid dihydrobiopterin [cytosol]. (No2), no gene assigned.
- 1.15741e-05 prot_P61457 [extracellular] + pmet_HMR_4544 [nucleus] → H2O [nucleus] + quinonoid dihydrobiopterin [nucleus]. (No2), no gene assigned.
- 1.15741e-05 prot_P61457 [extracellular] + pmet_HMR_8538 [cytosol] → dihydrobiopterin [cytosol] + H2O [cytosol]. (No2), no gene assigned.
- 1.15741e-05 prot_P61457 [extracellular] + pmet_HMR_4539_REV [cytosol] → 4alpha-hydroxytetrahydrobiopterin [cytosol]. (reversible) (No2), no gene assigned.
- 1.15741e-05 prot_P61457 [extracellular] + pmet_HMR_4540_REV [nucleus] → 4alpha-hydroxytetrahydrobiopterin [nucleus]. (reversible) (No2), no gene assigned.
- 1.15741e-05 prot_P61457 [extracellular] + pmet_HMR_4541_REV [cytosol] → O2-4a-cyclic-tetrahydrobiopterin [cytosol]. (reversible) (No2), no gene assigned.
- 1.15741e-05 prot_P61457 [extracellular] + pmet_HMR_4542_REV [nucleus] → O2-4a-cyclic-tetrahydrobiopterin [nucleus]. (reversible) (No2), no gene assigned.
- 1.15741e-05 prot_P61457 [extracellular] + pmet_HMR_4543_REV [cytosol] → 4alpha-hydroxytetrahydrobiopterin [cytosol]. (reversible) (No2), no gene assigned.
- 1.15741e-05 prot_P61457 [extracellular] + pmet_HMR_4544_REV [nucleus] → 4alpha-hydroxytetrahydrobiopterin [nucleus]. (reversible) (No2), no gene assigned.
- 20.3679 prot_pool [peroxisome] → prot_P61599 [extracellular]. draw_prot_P61599, encoded by NAA20.
- pmet_HMR_1088 [cytosol] + 0.00154321 prot_P61599 [extracellular] → acetyl-CoA [cytosol] + leukotriene E4 [cytosol]. (No33), no gene assigned.
- 0.00154321 prot_P61599 [extracellular] + pmet_HMR_1091 [nucleus] → acetyl-CoA [nucleus] + leukotriene E4 [nucleus]. (No33), no gene assigned.
- 0.00154321 prot_P61599 [extracellular] + pmet_HMR_1088_REV [cytosol] → CoA [cytosol] + N-acetyl-LTE4 [cytosol]. (reversible) (No33), no gene assigned.
- 0.00154321 prot_P61599 [extracellular] + pmet_HMR_1091_REV [nucleus] → CoA [nucleus] + N-acetyl-LTE4 [nucleus]. (reversible) (No33), no gene assigned.
- 12.4966 prot_pool [peroxisome] → prot_P61803 [extracellular]. draw_prot_P61803, encoded by DAD1.
- pmet_HMR_7285 [endoplasmic reticulum] + 0.0241721 prot_P61803 [extracellular] → (alpha-D-Glucosyl)3-(alpha-D-mannosyl)8-beta-D-mannosyl-diacetylchitobiosyl-L-asparagine (protein) [endoplasmic reticulum] + dolichyl-diphosphate [endoplasmic reticulum]. (No3), no gene assigned.
- 37.5117 prot_pool [peroxisome] → prot_P62136 [extracellular]. draw_prot_P62136, encoded by PPP1CA.
- pmet_HMR_9578 [cytosol] + 1.63399e-06 prot_P62136 [extracellular] → [protein] [cytosol] + Pi [cytosol]. (No50), no gene assigned.
- 37.1865 prot_pool [peroxisome] → prot_P62140 [extracellular]. draw_prot_P62140, encoded by PPP1CB.
- pmet_HMR_9578 [cytosol] + 1.63399e-06 prot_P62140 [extracellular] → [protein] [cytosol] + Pi [cytosol]. (No57), no gene assigned.
- 19.2941 prot_pool [peroxisome] → prot_P62487 [extracellular]. draw_prot_P62487, encoded by POLR2G.
- pmet_HMR_7161 [cytosol] + 9.27644e-07 prot_P62487 [extracellular] → PPi [cytosol] + RNA [cytosol]. (No30), no gene assigned.
- 35.5747 prot_pool [peroxisome] → prot_P62714 [extracellular]. draw_prot_P62714, encoded by PPP2CB.
- pmet_HMR_9578 [cytosol] + 1.63399e-06 prot_P62714 [extracellular] → [protein] [cytosol] + Pi [cytosol]. (No12), no gene assigned.
- 7.64504 prot_pool [peroxisome] → prot_P62875 [extracellular]. draw_prot_P62875, encoded by POLR2L.
- pmet_HMR_7161 [cytosol] + 9.27644e-07 prot_P62875 [extracellular] → PPi [cytosol] + RNA [cytosol]. (No33), no gene assigned.
- 19.2997 prot_pool [peroxisome] → prot_P63098 [extracellular]. draw_prot_P63098, encoded by PPP3R1.
- pmet_HMR_9578 [cytosol] + 2.86074e-07 prot_P63098 [extracellular] → [protein] [cytosol] + Pi [cytosol]. (No58), no gene assigned.
- 51.6915 prot_pool [peroxisome] → prot_P63151 [extracellular]. draw_prot_P63151, encoded by PPP2R2A.
- pmet_HMR_9578 [cytosol] + 2.86074e-07 prot_P63151 [extracellular] → [protein] [cytosol] + Pi [cytosol]. (No59), no gene assigned.
- 35.5938 prot_pool [peroxisome] → prot_P67775 [extracellular]. draw_prot_P67775, encoded by PPP2CA.
- pmet_HMR_9578 [cytosol] + 1.63399e-06 prot_P67775 [extracellular] → [protein] [cytosol] + Pi [cytosol]. (No20), no gene assigned.
- 20.6251 prot_pool [peroxisome] → prot_P67812 [extracellular]. draw_prot_P67812, encoded by SEC11A.
- pmet_HMR_6978 [cytosol] + 6.6454e-07 prot_P67812 [extracellular] → 2 H+ [cytosol] + N6,N6,N6-trimethyl-L-lysine [cytosol]. (No4), no gene assigned.
- 6.6454e-07 prot_P67812 [extracellular] + pmet_HMR_8029 [endoplasmic reticulum] → H+ [endoplasmic reticulum] + N6,N6,N6-trimethyl-L-lysine [endoplasmic reticulum] + peptide sans lysine [endoplasmic reticulum]. (No4), no gene assigned.
- 24.9422 prot_pool [peroxisome] → prot_P67870 [extracellular]. draw_prot_P67870, encoded by CSNK2B.
- pmet_HMR_9577 [cytosol] + 2.13675e-06 prot_P67870 [extracellular] → ADP [cytosol] + phosphoprotein [cytosol]. (No265), no gene assigned.
- 50.1403 prot_pool [peroxisome] → prot_P68104 [extracellular]. draw_prot_P68104, encoded by EEF1A1.
- 45.1432 prot_pool [peroxisome] → prot_P68400 [extracellular]. draw_prot_P68400, encoded by CSNK2A1.
- pmet_HMR_9577 [cytosol] + 1.73611 prot_P68400 [extracellular] → ADP [cytosol] + phosphoprotein [cytosol]. (No60), no gene assigned.
- 25.569 prot_pool [peroxisome] → prot_P68402 [extracellular]. draw_prot_P68402, encoded by PAFAH1B2.
- pmet_HMR_7611 [cytosol] + 7.50751e-06 prot_P68402 [extracellular] → 1-organyl-2-lyso-sn-glycero-3-phosphocholine [cytosol] + acetate [cytosol]. (No4), no gene assigned.
- 7.50751e-06 prot_P68402 [extracellular] + pmet_HMR_8518 [cytosol] → 1-alkyl-2-lysoglycerol-3-phosphocholine [cytosol] + acetate [cytosol]. (No4), no gene assigned.
- 59.8531 prot_pool [peroxisome] → prot_P78329 [extracellular]. draw_prot_P78329, encoded by CYP4F2.
- pmet_HMR_2553 [cytosol] + 0.000606502 prot_P78329 [extracellular] → 20-hydroxy-LTB5 [cytosol] + H2O [cytosol] + NADP+ [cytosol]. (No2), no gene assigned.
- 0.000606502 prot_P78329 [extracellular] + pmet_HMR_2555 [endoplasmic reticulum] → 20-hydroxy-LTB5 [endoplasmic reticulum] + H2O [endoplasmic reticulum] + NADP+ [endoplasmic reticulum]. (No2), no gene assigned.
- 0.000606502 prot_P78329 [extracellular] + pmet_HMR_0969 [cytosol] → 20-hydroxy-5S-HETE [cytosol] + H2O [cytosol] + NADP+ [cytosol]. (No2), no gene assigned.
- 0.000606502 prot_P78329 [extracellular] + pmet_HMR_0981 [cytosol] → 5,12,20-TriHETE [cytosol] + H2O [cytosol] + NADP+ [cytosol]. (No2), no gene assigned.
- 0.000606502 prot_P78329 [extracellular] + pmet_HMR_1059 [cytosol] → 20-OH-hepoxilin A3 [cytosol] + H2O [cytosol] + NADP+ [cytosol]. (No2), no gene assigned.
- 0.000606502 prot_P78329 [extracellular] + pmet_HMR_1061 [endoplasmic reticulum] → 20-OH-hepoxilin A3 [endoplasmic reticulum] + H2O [endoplasmic reticulum] + NADP+ [endoplasmic reticulum]. (No2), no gene assigned.
- 0.000606502 prot_P78329 [extracellular] + pmet_HMR_1071 [cytosol] → 12,20-diHETE [cytosol] + H2O [cytosol] + NADP+ [cytosol]. (No2), no gene assigned.
- 0.000606502 prot_P78329 [extracellular] + pmet_HMR_1072 [endoplasmic reticulum] → 12,20-diHETE [endoplasmic reticulum] + H2O [endoplasmic reticulum] + NADP+ [endoplasmic reticulum]. (No2), no gene assigned.
- 0.000606502 prot_P78329 [extracellular] + pmet_HMR_1107 [cytosol] → 12-oxo-20-hydroxy-LTB4 [cytosol] + H2O [cytosol] + NADP+ [cytosol]. (No2), no gene assigned.
- 0.000606502 prot_P78329 [extracellular] + pmet_HMR_1108 [endoplasmic reticulum] → 12-oxo-20-hydroxy-LTB4 [endoplasmic reticulum] + H2O [endoplasmic reticulum] + NADP+ [endoplasmic reticulum]. (No2), no gene assigned.
- 0.000606502 prot_P78329 [extracellular] + pmet_HMR_1109 [cytosol] → 12-oxo-20-dihydroxy-LTB4 [cytosol] + H2O [cytosol] + NADP+ [cytosol]. (No2), no gene assigned.
- 0.000606502 prot_P78329 [extracellular] + pmet_HMR_1110 [endoplasmic reticulum] → 12-oxo-20-dihydroxy-LTB4 [endoplasmic reticulum] + H2O [endoplasmic reticulum] + NADP+ [endoplasmic reticulum]. (No2), no gene assigned.
- 0.000606502 prot_P78329 [extracellular] + pmet_HMR_1111 [cytosol] → 12-oxo-20-trihydroxy-LTB4 [cytosol] + H2O [cytosol] + NADP+ [cytosol]. (No2), no gene assigned.
- 0.000606502 prot_P78329 [extracellular] + pmet_HMR_1112 [endoplasmic reticulum] → 12-oxo-20-trihydroxy-LTB4 [endoplasmic reticulum] + H2O [endoplasmic reticulum] + NADP+ [endoplasmic reticulum]. (No2), no gene assigned.
- 0.000606502 prot_P78329 [extracellular] + pmet_HMR_1126 [cytosol] → 20-OH-LTB4 [cytosol] + H2O [cytosol] + NADP+ [cytosol]. (No2), no gene assigned.
- 0.000606502 prot_P78329 [extracellular] + pmet_HMR_1127 [mitochondria] → 20-OH-LTB4 [mitochondria] + H2O [mitochondria] + NADP+ [mitochondria]. (No2), no gene assigned.
- 0.000606502 prot_P78329 [extracellular] + pmet_HMR_1128 [endoplasmic reticulum] → 20-OH-LTB4 [endoplasmic reticulum] + H2O [endoplasmic reticulum] + NADP+ [endoplasmic reticulum]. (No2), no gene assigned.
- 0.000606502 prot_P78329 [extracellular] + pmet_HMR_1137 [cytosol] → 20-dihydroxy-LTB4 [cytosol] + H2O [cytosol] + NADP+ [cytosol]. (No2), no gene assigned.
- 0.000606502 prot_P78329 [extracellular] + pmet_HMR_1138 [endoplasmic reticulum] → 20-dihydroxy-LTB4 [endoplasmic reticulum] + H2O [endoplasmic reticulum] + NADP+ [endoplasmic reticulum]. (No2), no gene assigned.
- 0.000606502 prot_P78329 [extracellular] + pmet_HMR_1139 [cytosol] → 20-trihydroxy-LTB4 [cytosol] + H2O [cytosol] + NADP+ [cytosol]. (No2), no gene assigned.
- 0.000606502 prot_P78329 [extracellular] + pmet_HMR_1140 [endoplasmic reticulum] → 20-trihydroxy-LTB4 [endoplasmic reticulum] + H2O [endoplasmic reticulum] + NADP+ [endoplasmic reticulum]. (No2), no gene assigned.
- 0.000606502 prot_P78329 [extracellular] + pmet_HMR_1234 [cytosol] → 20-OH-10,11-dihydro-LTB4 [cytosol] + H2O [cytosol] + NADP+ [cytosol]. (No2), no gene assigned.
- 0.000606502 prot_P78329 [extracellular] + pmet_HMR_1235 [endoplasmic reticulum] → 20-OH-10,11-dihydro-LTB4 [endoplasmic reticulum] + H2O [endoplasmic reticulum] + NADP+ [endoplasmic reticulum]. (No2), no gene assigned.
- 0.000606502 prot_P78329 [extracellular] + pmet_HMR_1236 [cytosol] → 10,11-dihydro-20-dihydroxy-LTB4 [cytosol] + H2O [cytosol] + NADP+ [cytosol]. (No2), no gene assigned.
- 0.000606502 prot_P78329 [extracellular] + pmet_HMR_1237 [endoplasmic reticulum] → 10,11-dihydro-20-dihydroxy-LTB4 [endoplasmic reticulum] + H2O [endoplasmic reticulum] + NADP+ [endoplasmic reticulum]. (No2), no gene assigned.
- 0.000606502 prot_P78329 [extracellular] + pmet_HMR_1238 [cytosol] → 10,11-dihydro-20-trihydroxy-LTB4 [cytosol] + H2O [cytosol] + NADP+ [cytosol]. (No2), no gene assigned.
- 0.000606502 prot_P78329 [extracellular] + pmet_HMR_1239 [endoplasmic reticulum] → 10,11-dihydro-20-trihydroxy-LTB4 [endoplasmic reticulum] + H2O [endoplasmic reticulum] + NADP+ [endoplasmic reticulum]. (No2), no gene assigned.
- 0.000606502 prot_P78329 [extracellular] + pmet_HMR_6426 [cytosol] → 13-hydroxy-alpha-tocotrienol [cytosol] + H2O [cytosol] + NADP+ [cytosol]. (No2), no gene assigned.
- 0.000606502 prot_P78329 [extracellular] + pmet_HMR_6427 [endoplasmic reticulum] → 13-hydroxy-alpha-tocotrienol [endoplasmic reticulum] + H2O [endoplasmic reticulum] + NADP+ [endoplasmic reticulum]. (No2), no gene assigned.
- 0.000606502 prot_P78329 [extracellular] + pmet_HMR_6428 [cytosol] → 13-carboxy-alpha-tocotrienol [cytosol] + H+ [cytosol] + H2O [cytosol] + NADP+ [cytosol]. (No2), no gene assigned.
- 0.000606502 prot_P78329 [extracellular] + pmet_HMR_6429 [endoplasmic reticulum] → 13-carboxy-alpha-tocotrienol [endoplasmic reticulum] + H+ [endoplasmic reticulum] + H2O [endoplasmic reticulum] + NADP+ [endoplasmic reticulum]. (No2), no gene assigned.
- 0.000606502 prot_P78329 [extracellular] + pmet_HMR_6441 [cytosol] → 13-hydroxy-gamma-tocotrienol [cytosol] + H2O [cytosol] + NADP+ [cytosol]. (No2), no gene assigned.
- 0.000606502 prot_P78329 [extracellular] + pmet_HMR_6442 [endoplasmic reticulum] → 13-hydroxy-gamma-tocotrienol [endoplasmic reticulum] + H2O [endoplasmic reticulum] + NADP+ [endoplasmic reticulum]. (No2), no gene assigned.
- 0.000606502 prot_P78329 [extracellular] + pmet_HMR_6443 [cytosol] → 13-carboxy-gamma-tocotrienol [cytosol] + H+ [cytosol] + H2O [cytosol] + NADP+ [cytosol]. (No2), no gene assigned.
- 0.000606502 prot_P78329 [extracellular] + pmet_HMR_6444 [endoplasmic reticulum] → 13-carboxy-gamma-tocotrienol [endoplasmic reticulum] + H+ [endoplasmic reticulum] + H2O [endoplasmic reticulum] + NADP+ [endoplasmic reticulum]. (No2), no gene assigned.
- 0.000606502 prot_P78329 [extracellular] + pmet_HMR_6464 [cytosol] → 13-hydroxy-gamma-tocopherol [cytosol] + H2O [cytosol] + NADP+ [cytosol]. (No2), no gene assigned.
- 0.000606502 prot_P78329 [extracellular] + pmet_HMR_6465 [endoplasmic reticulum] → 13-hydroxy-gamma-tocopherol [endoplasmic reticulum] + H2O [endoplasmic reticulum] + NADP+ [endoplasmic reticulum]. (No2), no gene assigned.
- 0.000606502 prot_P78329 [extracellular] + pmet_HMR_6466 [cytosol] → 13-carboxy-gamma-tocopherol [cytosol] + H+ [cytosol] + H2O [cytosol] + NADP+ [cytosol]. (No2), no gene assigned.
- 0.000606502 prot_P78329 [extracellular] + pmet_HMR_6467 [endoplasmic reticulum] → 13-carboxy-gamma-tocopherol [endoplasmic reticulum] + H+ [endoplasmic reticulum] + H2O [endoplasmic reticulum] + NADP+ [endoplasmic reticulum]. (No2), no gene assigned.
- 0.000606502 prot_P78329 [extracellular] + pmet_HMR_6476 [cytosol] → 13-hydroxy-alpha-tocopherol [cytosol] + H2O [cytosol] + NADP+ [cytosol]. (No2), no gene assigned.
- 0.000606502 prot_P78329 [extracellular] + pmet_HMR_6477 [endoplasmic reticulum] → 13-hydroxy-alpha-tocopherol [endoplasmic reticulum] + H2O [endoplasmic reticulum] + NADP+ [endoplasmic reticulum]. (No2), no gene assigned.
- 0.000606502 prot_P78329 [extracellular] + pmet_HMR_6478 [cytosol] → 13-carboxy-alpha-tocopherol [cytosol] + H+ [cytosol] + H2O [cytosol] + NADP+ [cytosol]. (No2), no gene assigned.
- 0.000606502 prot_P78329 [extracellular] + pmet_HMR_6479 [endoplasmic reticulum] → 13-carboxy-alpha-tocopherol [endoplasmic reticulum] + H+ [endoplasmic reticulum] + H2O [endoplasmic reticulum] + NADP+ [endoplasmic reticulum]. (No2), no gene assigned.
- 25.0074 prot_pool [peroxisome] → prot_P78330 [extracellular]. draw_prot_P78330, encoded by PSPH.
- pmet_HMR_3843 [cytosol] + 3.45495e-07 prot_P78330 [extracellular] → Pi [cytosol] + serine [cytosol]. (No2), no gene assigned.
- 77.526 prot_pool [peroxisome] → prot_P78362 [extracellular]. draw_prot_P78362, encoded by SRPK2.
- pmet_HMR_9577 [cytosol] + 1.73611 prot_P78362 [extracellular] → ADP [cytosol] + phosphoprotein [cytosol]. (No144), no gene assigned.
- 47.4567 prot_pool [peroxisome] → prot_P78368 [extracellular]. draw_prot_P78368, encoded by CSNK1G2.
- pmet_HMR_9577 [cytosol] + 1.73611 prot_P78368 [extracellular] → ADP [cytosol] + phosphoprotein [cytosol]. (No137), no gene assigned.
- 0.000326797 prot_P78368 [extracellular] + pmet_HMR_0730 [cytosol] → ceramide pool [endoplasmic reticulum]. (No4), no gene assigned.
- 0.000326797 prot_P78368 [extracellular] + pmet_HMR_0730_REV [endoplasmic reticulum] → ceramide pool [cytosol]. (reversible) (No4), no gene assigned.
- 27.5655 prot_pool [peroxisome] → prot_P78417 [extracellular]. draw_prot_P78417, encoded by GSTO1.
- pmet_HMR_6815 [cytosol] + 2.89352e-08 prot_P78417 [extracellular] → dopaminochrome [cytosol] + GSH [cytosol]. (No8), no gene assigned.
- 2.02758e-07 prot_P78417 [extracellular] + pmet_HMR_1050 [cytosol] → hepoxilin A3-c [cytosol]. (No8), no gene assigned.
- 2.02758e-07 prot_P78417 [extracellular] + pmet_HMR_1054 [peroxisome] → hepoxilin A3-c [peroxisome]. (No8), no gene assigned.
- 2.02758e-07 prot_P78417 [extracellular] + pmet_HMR_1119 [cytosol] → 12-oxo-c-LTB3 [cytosol]. (No8), no gene assigned.
- 2.02758e-07 prot_P78417 [extracellular] + pmet_HMR_1120 [mitochondria] → 12-oxo-c-LTB3 [mitochondria]. (No8), no gene assigned.
- 2.02758e-07 prot_P78417 [extracellular] + pmet_HMR_1121 [endoplasmic reticulum] → 12-oxo-c-LTB3 [endoplasmic reticulum]. (No8), no gene assigned.
- 2.02758e-07 prot_P78417 [extracellular] + pmet_HMR_1122 [peroxisome] → 12-oxo-c-LTB3 [peroxisome]. (No8), no gene assigned.
- 2.89352e-08 prot_P78417 [extracellular] + pmet_HMR_2068 [cytosol] → estrone-2,3-quinone [cytosol] + GSH [cytosol]. (No8), no gene assigned.
- 2.89352e-08 prot_P78417 [extracellular] + pmet_HMR_2069 [mitochondria] → estrone-2,3-quinone [mitochondria] + GSH [mitochondria]. (No8), no gene assigned.
- 2.89352e-08 prot_P78417 [extracellular] + pmet_HMR_2070 [endoplasmic reticulum] → estrone-2,3-quinone [endoplasmic reticulum] + GSH [endoplasmic reticulum]. (No8), no gene assigned.
- 2.89352e-08 prot_P78417 [extracellular] + pmet_HMR_2071 [peroxisome] → estrone-2,3-quinone [peroxisome] + GSH [peroxisome]. (No8), no gene assigned.
- 2.89352e-08 prot_P78417 [extracellular] + pmet_HMR_2072 [cytosol] → estrone-2,3-quinone [cytosol] + GSH [cytosol]. (No8), no gene assigned.
- 2.89352e-08 prot_P78417 [extracellular] + pmet_HMR_2073 [mitochondria] → estrone-2,3-quinone [mitochondria] + GSH [mitochondria]. (No8), no gene assigned.
- 2.89352e-08 prot_P78417 [extracellular] + pmet_HMR_2074 [endoplasmic reticulum] → estrone-2,3-quinone [endoplasmic reticulum] + GSH [endoplasmic reticulum]. (No8), no gene assigned.
- 2.89352e-08 prot_P78417 [extracellular] + pmet_HMR_2075 [peroxisome] → estrone-2,3-quinone [peroxisome] + GSH [peroxisome]. (No8), no gene assigned.
- 2.89352e-08 prot_P78417 [extracellular] + pmet_HMR_2083 [cytosol] → estrone-3,4-quinone [cytosol] + GSH [cytosol]. (No8), no gene assigned.
- 2.89352e-08 prot_P78417 [extracellular] + pmet_HMR_2084 [mitochondria] → estrone-3,4-quinone [mitochondria] + GSH [mitochondria]. (No8), no gene assigned.
- 2.89352e-08 prot_P78417 [extracellular] + pmet_HMR_2085 [endoplasmic reticulum] → estrone-3,4-quinone [endoplasmic reticulum] + GSH [endoplasmic reticulum]. (No8), no gene assigned.
- 2.89352e-08 prot_P78417 [extracellular] + pmet_HMR_2086 [peroxisome] → estrone-3,4-quinone [peroxisome] + GSH [peroxisome]. (No8), no gene assigned.
- 2.02758e-07 prot_P78417 [extracellular] + pmet_HMR_2095 [cytosol] → 4-hydroxy-17beta-estradiol-2-S-glutathione [cytosol]. (No8), no gene assigned.
- 2.02758e-07 prot_P78417 [extracellular] + pmet_HMR_2096 [mitochondria] → 4-hydroxy-17beta-estradiol-2-S-glutathione [mitochondria]. (No8), no gene assigned.
- 2.02758e-07 prot_P78417 [extracellular] + pmet_HMR_2097 [endoplasmic reticulum] → 4-hydroxy-17beta-estradiol-2-S-glutathione [endoplasmic reticulum]. (No8), no gene assigned.
- 2.02758e-07 prot_P78417 [extracellular] + pmet_HMR_2098 [peroxisome] → 4-hydroxy-17beta-estradiol-2-S-glutathione [peroxisome]. (No8), no gene assigned.
- 2.02758e-07 prot_P78417 [extracellular] + pmet_HMR_2106 [cytosol] → 2-hydroxy-17beta-estradiol-4-S-glutathione [cytosol]. (No8), no gene assigned.
- 2.02758e-07 prot_P78417 [extracellular] + pmet_HMR_2107 [mitochondria] → 2-hydroxy-17beta-estradiol-4-S-glutathione [mitochondria]. (No8), no gene assigned.
- 2.02758e-07 prot_P78417 [extracellular] + pmet_HMR_2108 [endoplasmic reticulum] → 2-hydroxy-17beta-estradiol-4-S-glutathione [endoplasmic reticulum]. (No8), no gene assigned.
- 2.02758e-07 prot_P78417 [extracellular] + pmet_HMR_2109 [peroxisome] → 2-hydroxy-17beta-estradiol-4-S-glutathione [peroxisome]. (No8), no gene assigned.
- 2.02758e-07 prot_P78417 [extracellular] + pmet_HMR_2110 [cytosol] → 2-hydroxy-17beta-estradiol-1-S-glutathione [cytosol]. (No8), no gene assigned.
- 2.02758e-07 prot_P78417 [extracellular] + pmet_HMR_2111 [mitochondria] → 2-hydroxy-17beta-estradiol-1-S-glutathione [mitochondria]. (No8), no gene assigned.
- 2.02758e-07 prot_P78417 [extracellular] + pmet_HMR_2112 [endoplasmic reticulum] → 2-hydroxy-17beta-estradiol-1-S-glutathione [endoplasmic reticulum]. (No8), no gene assigned.
- 2.02758e-07 prot_P78417 [extracellular] + pmet_HMR_2113 [peroxisome] → 2-hydroxy-17beta-estradiol-1-S-glutathione [peroxisome]. (No8), no gene assigned.
- 2.02758e-07 prot_P78417 [extracellular] + pmet_HMR_1367 [cytosol] → S-(PGJ2)-glutathione [cytosol]. (No8), no gene assigned.
- 2.02758e-07 prot_P78417 [extracellular] + pmet_HMR_1370 [cytosol] → S-(PGA2)-glutathione [cytosol]. (No8), no gene assigned.
- 2.02758e-07 prot_P78417 [extracellular] + pmet_HMR_1379 [cytosol] → S-(9-deoxy-delta9,12-PGD2)-glutathione [cytosol]. (No8), no gene assigned.
- 2.02758e-07 prot_P78417 [extracellular] + pmet_HMR_1384 [cytosol] → S-(9-deoxy-delta12-PGD2)-glutathione [cytosol]. (No8), no gene assigned.
- 2.02758e-07 prot_P78417 [extracellular] + pmet_HMR_1398 [cytosol] → S-(PGA1)-glutathione [cytosol]. (No8), no gene assigned.
- 2.89352e-08 prot_P78417 [extracellular] + pmet_HMR_6995 [cytosol] → benzo[a]pyrene-4,5-oxide [cytosol] + GSH [cytosol]. (No7), no gene assigned.
- 2.02758e-07 prot_P78417 [extracellular] + pmet_HMR_6998 [cytosol] → 7,8-dihydro-7-hydroxy-8-S-glutathionyl-benzo[a]pyrene [cytosol] + H2O [cytosol]. (No7), no gene assigned.
- 2.02758e-07 prot_P78417 [extracellular] + pmet_HMR_7003 [cytosol] → (1R)-hydroxy-(2R)-glutathionyl-1,2-dihydronaphthalene [cytosol]. (No7), no gene assigned.
- 2.02758e-07 prot_P78417 [extracellular] + pmet_HMR_7013 [cytosol] → (1S)-hydroxy-(2S)-glutathionyl-1,2-dihydronaphthalene [cytosol]. (No7), no gene assigned.
- 2.02758e-07 prot_P78417 [extracellular] + pmet_HMR_7022 [cytosol] → aflatoxin B1-exo-8,9-epoxide-GSH [cytosol]. (No7), no gene assigned.
- 2.02758e-07 prot_P78417 [extracellular] + pmet_HMR_7029 [cytosol] → hydrochloride [cytosol] + S-(1,2-dichlorovinyl)glutathione [cytosol]. (No7), no gene assigned.
- 2.02758e-07 prot_P78417 [extracellular] + pmet_HMR_7041 [cytosol] → 3,4-dihydro-3-hydroxy-4-S-glutathionyl bromobenzene [cytosol]. (No7), no gene assigned.
- 2.02758e-07 prot_P78417 [extracellular] + pmet_HMR_7050 [cytosol] → 2,3-dihydro-2-S-glutathionyl-3-hydroxy bromobenzene [cytosol]. (No7), no gene assigned.
- 2.02758e-07 prot_P78417 [extracellular] + pmet_HMR_7079 [cytosol] → 1-nitro-5-hydroxy-6-glutathionyl-5,6-dihydronaphthalene [cytosol]. (No7), no gene assigned.
- 2.02758e-07 prot_P78417 [extracellular] + pmet_HMR_7080 [cytosol] → 1-nitro-5-glutathionyl-6-hydroxy-5,6-dihydronaphthalene [cytosol]. (No7), no gene assigned.
- 2.02758e-07 prot_P78417 [extracellular] + pmet_HMR_7083 [cytosol] → 1-nitro-7-hydroxy-8-glutathionyl-7,8-dihydronaphthalene [cytosol]. (No7), no gene assigned.
- 2.02758e-07 prot_P78417 [extracellular] + pmet_HMR_7084 [cytosol] → 1-nitro-7-glutathionyl-8-hydroxy-7,8-dihydronaphthalene [cytosol]. (No7), no gene assigned.
- 2.02758e-07 prot_P78417 [extracellular] + pmet_HMR_7089 [cytosol] → S-(2,2-dichloro-1-hydroxy)ethyl glutathione [cytosol]. (No7), no gene assigned.
- 2.02758e-07 prot_P78417 [extracellular] + pmet_HMR_7100 [cytosol] → hydrobromic acid [cytosol] + S-(formylmethyl)glutathione [cytosol]. (No7), no gene assigned.
- 469.085 prot_pool [peroxisome] → prot_P78527 [extracellular]. draw_prot_P78527, encoded by PRKDC.
- pmet_HMR_9577 [cytosol] + 1.73611 prot_P78527 [extracellular] → ADP [cytosol] + phosphoprotein [cytosol]. (No271), no gene assigned.
- 38.5776 prot_pool [peroxisome] → prot_P78540 [extracellular]. draw_prot_P78540, encoded by ARG2.
- arginine [mitochondria] + H2O [mitochondria] + 2.45387e-07 prot_P78540 [extracellular] → ornithine [mitochondria] + urea [mitochondria]. (No1), encoded by ARG2.
- 121.894 prot_pool [peroxisome] → prot_P80192 [extracellular]. draw_prot_P80192, encoded by MAP3K9.
- pmet_HMR_9577 [cytosol] + 0.00106838 prot_P80192 [extracellular] → ADP [cytosol] + phosphoprotein [cytosol]. (No1), no gene assigned.
- 44.1264 prot_pool [peroxisome] → prot_P80365 [extracellular]. draw_prot_P80365, encoded by HSD11B2.
- pmet_HMR_9804 [mitochondria] + 1.10668e-06 prot_P80365 [extracellular] → H+ [mitochondria] + NADPH [mitochondria] + 3-oxopropionyl-CoA [mitochondria]. (No9), no gene assigned.
- 1.10668e-06 prot_P80365 [extracellular] + pmet_HMR_1098 [cytosol] → 15-oxo-lipoxin A4 [cytosol] + H+ [cytosol] + NADPH [cytosol]. (No9), no gene assigned.
- cortisone [endoplasmic reticulum] + H+ [endoplasmic reticulum] + NADH [endoplasmic reticulum] + 5.44662e-07 prot_P80365 [extracellular] → cortisol [endoplasmic reticulum] + NAD+ [endoplasmic reticulum]. (No1), encoded by HSD11B2.
- cortisol [endoplasmic reticulum] + NAD+ [endoplasmic reticulum] + 1.52877e-07 prot_P80365 [extracellular] → cortisone [endoplasmic reticulum] + H+ [endoplasmic reticulum] + NADH [endoplasmic reticulum]. (reversible) (No1), encoded by HSD11B2.
- 1.55183e-06 prot_P80365 [extracellular] + pmet_HMR_1813 [endoplasmic reticulum] → 5beta-cholestane-3alpha,7alpha,12alpha,24s,25-pentol [endoplasmic reticulum] + NADP+ [endoplasmic reticulum]. (No9), no gene assigned.
- 1.55183e-06 prot_P80365 [extracellular] + pmet_HMR_9804_REV [mitochondria] → 3-hydroxypropionyl-CoA [mitochondria] + NADP+ [mitochondria]. (reversible) (No9), no gene assigned.
- 1.55183e-06 prot_P80365 [extracellular] + pmet_HMR_1098_REV [cytosol] → 13,14-dihydro-15-oxo-lipoxin A4 [cytosol] + NADP+ [cytosol]. (reversible) (No9), no gene assigned.
- 1.10668e-06 prot_P80365 [extracellular] + pmet_HMR_1813_REV [endoplasmic reticulum] → 3alpha,7alpha,12alpha,25-tetrahydroxy-5beta-cholestane-24-one [endoplasmic reticulum] + H+ [endoplasmic reticulum] + NADPH [endoplasmic reticulum]. (reversible) (No9), no gene assigned.
- 56.4385 prot_pool [peroxisome] → prot_P80404 [extracellular]. draw_prot_P80404, encoded by ABAT.
- 12.4406 prot_pool [peroxisome] → prot_P83881 [extracellular]. draw_prot_P83881, encoded by RPL36A.
- 21.4174 prot_pool [peroxisome] → prot_P83916 [extracellular]. draw_prot_P83916, encoded by CBX1.
- pmet_HMR_0030 [cytosol] + 6.61376e-11 prot_P83916 [extracellular] → activation-ppara [nucleus]. (No7), no gene assigned.
- 468.827 prot_pool [peroxisome] → prot_P98160 [extracellular]. draw_prot_P98160, encoded by HSPG2.
- 100.576 prot_pool [peroxisome] → prot_P98194 [extracellular]. draw_prot_P98194, encoded by ATP2C1.
- 129.754 prot_pool [peroxisome] → prot_P98196 [extracellular]. draw_prot_P98196, encoded by ATP11A.
- 137.439 prot_pool [peroxisome] → prot_P98198 [extracellular]. draw_prot_P98198, encoded by ATP8B2.
- pmet_HMR_6916 [mitochondria] + 2.17865e-06 prot_P98198 [extracellular] → ATP [mitochondria] + 4 H+ [mitochondria] + H2O [mitochondria]. (No83), no gene assigned.
- 43.6475 prot_pool [peroxisome] → prot_Q00266 [extracellular]. draw_prot_Q00266, encoded by MAT1A.
- pmet_HMR_3875 [cytosol] + 3.14584 prot_Q00266 [extracellular] → Pi [cytosol] + PPi [cytosol] + SAM [cytosol]. (No2), no gene assigned.
- 3.14584 prot_Q00266 [extracellular] + pmet_HMR_7139 [cytosol] → Pi [cytosol] + PPi [cytosol] + se-adenosylselenomethionine [cytosol]. (No2), no gene assigned.
- 4.17084e-07 prot_Q00266 [extracellular] + pmet_HMR_7139_REV [cytosol] → ATP [cytosol] + H+ [cytosol] + H2O [cytosol] + selenomethionine [cytosol]. (reversible) (No2), no gene assigned.
- 35.0454 prot_pool [peroxisome] → prot_Q00526 [extracellular]. draw_prot_Q00526, encoded by CDK3.
- pmet_HMR_9577 [cytosol] + 0.000992063 prot_Q00526 [extracellular] → ADP [cytosol] + phosphoprotein [cytosol]. (No270), no gene assigned.
- 41.6709 prot_pool [peroxisome] → prot_Q00532 [extracellular]. draw_prot_Q00532, encoded by CDKL1.
- pmet_HMR_9577 [cytosol] + 0.000992063 prot_Q00532 [extracellular] → ADP [cytosol] + phosphoprotein [cytosol]. (No56), no gene assigned.
- 36.938 prot_pool [peroxisome] → prot_Q00534 [extracellular]. draw_prot_Q00534, encoded by CDK6.
- pmet_HMR_9577 [cytosol] + 0.000992063 prot_Q00534 [extracellular] → ADP [cytosol] + phosphoprotein [cytosol]. (No76), no gene assigned.
- 33.3041 prot_pool [peroxisome] → prot_Q00535 [extracellular]. draw_prot_Q00535, encoded by CDK5.
- pmet_HMR_9577 [cytosol] + 1.73611 prot_Q00535 [extracellular] → ADP [cytosol] + phosphoprotein [cytosol]. (No206), no gene assigned.
- 55.7152 prot_pool [peroxisome] → prot_Q00536 [extracellular]. draw_prot_Q00536, encoded by CDK16.
- pmet_HMR_9577 [cytosol] + 0.000992063 prot_Q00536 [extracellular] → ADP [cytosol] + phosphoprotein [cytosol]. (No63), no gene assigned.
- 59.5817 prot_pool [peroxisome] → prot_Q00537 [extracellular]. draw_prot_Q00537, encoded by CDK17.